Histidine metabolism in Bacillus licheniformis ATCC 14580
Subsystem of AGORA2 Bacillus licheniformis ATCC 14580, a genome-scale metabolic model of Bacillus licheniformis ATCC 14580, version 2.01. It holds 14 reactions and 19 genes.

- ATP + 5-Phospho-alpha-D-ribose 1-diphosphate → Diphosphate + 1-(5-Phosphoribosyl)-ATP in the cytosol. ATP phosphoribosyltransferase (EC 2.4.2.17), encoded by 279010.5.peg.3798 or 279010.5.peg.3802 or 279010.5.peg.3803. MetaNetX MNXR68424.
- H2O + 1-(5-Phosphoribosyl)-ATP → H+ + Diphosphate + 1-(5-Phosphoribosyl)-AMP in the cytosol. phosphoribosyl-ATP pyrophosphatase (EC 3.6.1.31), encoded by g.649.peg.3879 and g.649.peg.3879. MetaNetX MNXR4426.
- H2O + 1-(5-Phosphoribosyl)-AMP → 1-(5-Phosphoribosyl)-5-[(5-phosphoribosylamino)methylideneamino]imidazole-4-carboxamide in the cytosol. phosphoribosyl-AMP cyclohydrolase (EC 3.5.4.19), encoded by g.649.peg.3879 and g.649.peg.3879. MetaNetX MNXR4424.
- 1-(5-Phosphoribosyl)-5-[(5-phosphoribosylamino)methylideneamino]imidazole-4-carboxamide ⇌ 5-[(5-phospho-1-deoxyribulos-1-ylamino)methylideneamino]-1-(5-phosphoribosyl)imidazole-4-carboxamide in the cytosol. 1-(5-phosphoribosyl)-5-[(5-phosphoribosylamino)methylideneamino)imidazole-4-carboxamide isomerase (EC 5.3.1.16), encoded by g.649.peg.3144. MetaNetX MNXR4439.
- L-glutamine + 5-[(5-phospho-1-deoxyribulos-1-ylamino)methylideneamino]-1-(5-phosphoribosyl)imidazole-4-carboxamide → 5-Amino-1-(5-Phospho-D-ribosyl)imidazole-4-carboxamide + D-erythro-1-(Imidazol-4-yl)glycerol 3-phosphate + L-glutamate + H+ in the cytosol. Imidazole-glycerol-3-phosphate synthase (EC 2.4.2.-), encoded by 279010.5.peg.3799. MetaNetX MNXR31741.
- D-erythro-1-(Imidazol-4-yl)glycerol 3-phosphate → H2O + 3-(Imidazol-4-yl)-2-oxopropyl phosphate in the cytosol. imidazoleglycerol-phosphate dehydratase (EC 4.2.1.19), encoded by 279010.5.peg.3800. MetaNetX MNXR3090.
- 2-Oxoglutarate + L-Histidinol phosphate ⇌ L-glutamate + 3-(Imidazol-4-yl)-2-oxopropyl phosphate in the cytosol. Histidinol-phosphate aminotransferase (EC 2.6.1.9), encoded by 279010.5.peg.247. MetaNetX MNXR31722.
- H2O + L-Histidinol phosphate → L-Histidinol + phosphate in the cytosol. histidinol-phosphatase (EC 3.1.3.15), encoded by 279010.5.peg.77. MetaNetX MNXR2969.
- H2O + L-Histidinol + 2 NAD+ → 3 H+ + L-histidine + 2 NADH in the cytosol. histidinol dehydrogenase (EC 1.1.1.23), encoded by 279010.5.peg.3796 or 279010.5.peg.3801. MetaNetX MNXR2968.
- L-Histidinol + NAD+ ⇌ H+ + L-Histidinal + NADH in the cytosol. L-histidinol:NAD+ oxidoreductase, encoded by g.649.peg.3460 or g.649.peg.3460. MetaNetX MNXR58251.
- H2O + L-Histidinal + NAD+ → 2 H+ + L-histidine + NADH in the cytosol. L-histidinal:NAD+ oxidoreductase, encoded by g.649.peg.3460 or g.649.peg.3460. MetaNetX MNXR59227.
- H2O + imidazole-4-acetaldehyde + NAD+ → 2 H+ + imidazol-4-ylacetate + NADH in the cytosol. Imidazole Acetaldeyde Dehydrogenase (EC 1.2.1.3), encoded by g.649.peg.4229 or g.649.peg.3860 or g.649.peg.1905. Rhea 31062; KEGG R04065; MetaNetX MNXR95745.
- 4-Imidazolone-5-propanoate + H2O → N-Formimidoyl-L-glutamate + H+ in the cytosol. Imidazolonepropionase (EC 3.5.2.7), encoded by g.649.peg.3950 or g.649.peg.3347 or g.649.peg.728. Rhea 23663; KEGG R02288; MetaNetX MNXR100896.
- N-Formimidoyl-L-glutamate + H2O + H+ → Formamide + L-glutamate in the cytosol. formimidoylglutamase (EC 3.5.3.8), encoded by g.649.peg.4385. MetaNetX MNXR33152.